One subsystem of AGORA2 Bacillus thuringiensis serovar huazhongensis BGSC 4BD1, a genome-scale metabolic model of Bacillus thuringiensis serovar huazhongensis BGSC 4BD1, version 2.01: 14 reactions and 17 genes.

1. 4-amino-5-hydroxymethyl-2-methylpyrimidine synthetase
   5-amino-1-(5-phospho-D-ribosyl)imidazole + H2O -> 4-Amino-5-hydroxymethyl-2-methylpyrimidine + glycolaldehyde + 0.5 O2 + phosphate  (cytosol)
   Genes: BTHUR0011_RS24960

2. hydroxymethylpyrimidine kinase (ATP), EC 2.7.1.49
   4-Amino-5-hydroxymethyl-2-methylpyrimidine + ATP -> 4-Amino-2-methyl-5-phosphomethylpyrimidine + ADP + H+  (cytosol)
   Genes: BTHUR0011_RS03420

3. 4-amino-2-methyl-5-phosphomethylpyrimidine synthetase
   5-amino-1-(5-phospho-D-ribosyl)imidazole + H2O + NAD+ -> 4-Amino-2-methyl-5-phosphomethylpyrimidine + 2 Formate + 3 H+ + NADH  (cytosol)

4. 4-amino-2-methyl-5-phosphomethylpyrimidine synthetase
   5-amino-1-(5-phospho-D-ribosyl)imidazole + S-Adenosyl-L-methionine -> 4-Amino-2-methyl-5-phosphomethylpyrimidine + carbon monoxide + 5-Deoxyadenosine + Formate + 2 H+ + L-methionine  (cytosol)
   Genes: 527030.3.437_16.peg

5. Glycine oxidase, EC 1.4.3.19
   Glycine + O2 -> Hydrogen peroxide + Iminoglycine  (cytosol)
   Genes: 527030.3.1581.peg

6. Thiazole synthase
   1-deoxy-D-xylulose 5-phosphate + Iminoglycine + Thiocarboxy-[ThiS protein] <-> 2-[(2R,5Z)-2-Carboxy-4-methylthiazol-5(2H)-ylidene]ethyl phosphate + 2 H2O + H+ + [ThiS protein]  (cytosol)
   Genes: 527030.3.1583.peg

7. Glycine oxidase, EC 1.4.3.19, 1.4.3.3
   Glycine + H2O + O2 -> glyoxylate + Hydrogen peroxide + Ammonium  (cytosol)
   Genes: BTHUR0011_RS03400

8. tRNA uracil 4-sulfurtransferase
   Adenylyl-[ThiS protein] + S-sulfanylcysteine-[IscS protein] + NADPH <-> AMP + HS-[IscS protein] + NADP+ + Thiocarboxy-[ThiS protein]  (cytosol)
   Genes: 527030.3.5999_21.peg

9. thiazole phosphate synthesis
   ATP + L-cysteine + 1-deoxy-D-xylulose 5-phosphate + L-tyrosine -> 4-Hydroxy-benzyl alcohol + 4-Methyl-5-(2-phosphoethyl)-thiazole + L-alanine + AMP + CO2 + H2O + H+ + Diphosphate  (cytosol)
   Genes: BTHUR0011_RS03405 and unknown gene and BTHUR0011_RS03410 and unknown gene and (BTHUR0011_RS20970 or BTHUR0011_RS21660) and BTHUR0011_RS03415

10. thiamine-phosphate diphosphorylase, EC 2.5.1.3
   2-Methyl-4-amino-5-hydroxymethylpyrimidine diphosphate + 4-Methyl-5-(2-phosphoethyl)-thiazole + H+ -> Diphosphate + Thiamin monophosphate  (cytosol)
   Genes: BTHUR0011_RS01875

11. Thiamine-phosphate diphosphorylase
   2-Methyl-4-amino-5-hydroxymethylpyrimidine diphosphate + 4-Methyl-5-[2-(phosphonooxy)ethyl]-1,3-thiazole-2-carboxylate + 2 H+ <-> CO2 + Diphosphate + Thiamin monophosphate  (cytosol)
   Genes: 527030.3.875_5.peg

12. Thiamin Pyrophosphokinase (Ec 2.7.6.2)
   ATP + Thiamin -> AMP + H+ + Thiamine diphosphate  (cytosol)
   Genes: BTHUR0011_RS18340

13. thiaminase, EC 3.5.99.2
   H2O + Thiamin -> 4-Amino-5-hydroxymethyl-2-methylpyrimidine + 4-Methyl-5-(2-hydroxyethyl)-thiazole + H+  (cytosol)
   Genes: BTHUR0011_RS11920

14. hydroxyethylthiazole kinase, EC 2.7.1.50
   4-Methyl-5-(2-hydroxyethyl)-thiazole + ATP -> 4-Methyl-5-(2-phosphoethyl)-thiazole + ADP + H+  (cytosol)
   Genes: BTHUR0011_RS01870

Subsystem: Thiamine metabolism